# Lysine degradation - Nonlabens sp. MIC269
KEGG pathway nom00310
Organism: Nonlabens sp. MIC269 (Prokaryotes > Bacteria > Bacteroidota > Nonlabens)
The steps and any description are KEGG's general ones. This genome's genes are matched to them by orthology.
Class: Metabolism > Amino acid metabolism

Reactions
* 5-Oxopentanoate <=> Glutarate. 5-Oxopentanoate + NAD+ + H2O <=> Glutarate + NADH + H+ (R02401, EC 1.2.1.20). Catalysed by succinate-semialdehyde dehydrogenase / glutarate-semialdehyde dehydrogenase: AAT17_01255.
* Glutaryl-CoA => Crotonoyl-CoA. Glutaryl-CoA + Electron-transferring flavoprotein <=> Crotonoyl-CoA + Reduced electron-transferring flavoprotein + CO2 (R02488, EC 1.3.8.6). Catalysed by glutaryl-CoA dehydrogenase: AAT17_05675.
* Acetoacetyl-CoA => Acetyl-CoA. 2 Acetyl-CoA <=> CoA + Acetoacetyl-CoA (R00238, EC 2.3.1.9). Catalysed by acetyl-CoA C-acetyltransferase: AAT17_12430.
* L-2-Aminoadipate 6-semialdehyde <=> L-2-Aminoadipate (R13037). Catalysed by L-aminoadipate-semialdehyde dehydrogenase: AAT17_07895.
* [Dihydrolipoyllysine-residue succinyltransferase] S-glutaryldihydrolipoyllysine => Glutaryl-CoA. Glutaryl-CoA + Enzyme N6-(dihydrolipoyl)lysine <=> CoA + [Dihydrolipoyllysine-residue succinyltransferase] S-glutaryldihydrolipoyllysine (R02571, EC 2.3.1.61). Catalysed by 2-oxoglutarate dehydrogenase E2 component (dihydrolipoamide succinyltransferase): AAT17_06405, AAT17_09875, AAT17_10555.
* Enzyme N6-(dihydrolipoyl)lysine => Enzyme N6-(lipoyl)lysine. Enzyme N6-(dihydrolipoyl)lysine + NAD+ <=> Enzyme N6-(lipoyl)lysine + NADH + H+ (R07618, EC 1.8.1.4). Catalysed by dihydrolipoyl dehydrogenase: AAT17_02005, AAT17_10295.
* 4-Trimethylammoniobutanal => 4-Trimethylammoniobutanoate. 4-Trimethylammoniobutanal + NAD+ + H2O <=> 4-Trimethylammoniobutanoate + NADH + H+ (R03283, EC 1.2.1.3). Catalysed by aldehyde dehydrogenase (NAD+): AAT17_00485, AAT17_04780.
